Pathway: Nucleotide metabolism - Spirillospora sp. NBC_01491
KEGG pathway spiq01232
Organism: Spirillospora sp. NBC_01491 (Prokaryotes > Bacteria > Actinomycetota > Spirillospora)
Projected from a reference pathway through KEGG orthologs, so not all of it need apply to this organism.
Class: Pathway map

Deoxyribonucleotide biosynthesis, ADP/GDP/CDP/UDP => dATP/dGTP/dCTP/dUTP (module M00053, complete in this genome):
(1) ADP => dADP. dADP + Thioredoxin disulfide + H2O <=> Thioredoxin + ADP (R02017, EC 1.17.4.1). Catalysed by ribonucleoside-diphosphate reductase alpha chain: OHA34_12640, OHA34_25110; ribonucleoside-diphosphate reductase beta chain: OHA34_25115.
(2) dADP <=> dATP. ATP + dADP <=> ADP + dATP (R01137, EC 2.7.4.6). Catalysed by nucleoside-diphosphate kinase: ndk (OHA34_12960).
(3) New starting compound: GDP => dGDP. dGDP + Thioredoxin disulfide + H2O <=> GDP + Thioredoxin (R02019, EC 1.17.4.1). Catalysed by ribonucleoside-diphosphate reductase alpha chain: OHA34_12640, OHA34_25110; ribonucleoside-diphosphate reductase beta chain: OHA34_25115.
(4) dGDP <=> dGTP. ATP + dGDP <=> ADP + dGTP (R01857, EC 2.7.4.6). Catalysed by nucleoside-diphosphate kinase: ndk.
(5) New starting compound: CDP => dCDP. dCDP + Thioredoxin disulfide + H2O <=> Thioredoxin + CDP (R02024, EC 1.17.4.1). Catalysed by ribonucleoside-diphosphate reductase alpha chain: OHA34_12640, OHA34_25110; ribonucleoside-diphosphate reductase beta chain: OHA34_25115.
(6) dCDP <=> dCTP. ATP + dCDP <=> ADP + dCTP (R02326, EC 2.7.4.6). Catalysed by nucleoside-diphosphate kinase: ndk.
(7) New starting compound: UDP <=> dUDP. dUDP + Thioredoxin disulfide + H2O <=> Thioredoxin + UDP (R02018, EC 1.17.4.1). Catalysed by ribonucleoside-diphosphate reductase alpha chain: OHA34_12640, OHA34_25110; ribonucleoside-diphosphate reductase beta chain: OHA34_25115.
(8) dUDP <=> dUTP. ATP + dUDP <=> ADP + dUTP (R02331, EC 2.7.4.6). Catalysed by nucleoside-diphosphate kinase: ndk.

Pyrimidine deoxyribonucleotide biosynthesis, UDP => dTTP (module M00938, complete in this genome):
(1) UDP <=> dUDP. Reaction R02018 (OHA34_12640, OHA34_25110, OHA34_25115), as in step 7 of module M00053.
(2) dUDP <=> dUTP. Reaction R02331 (ndk), as in step 8 of module M00053.
(3) dUTP => dUMP. dUTP + H2O <=> dUMP + Diphosphate (R02100, EC 3.6.1.23). Catalysed by dUTP diphosphatase: dut (OHA34_11790).
(4) dUMP => dTMP. dUMP + 5,10-Methylenetetrahydrofolate <=> Dihydrofolate + dTMP (R02101, EC 2.1.1.45). Catalysed by thymidylate synthase: OHA34_32565. Alternatively: 5,10-Methylenetetrahydrofolate + dUMP + NADPH + H+ <=> Tetrahydrofolate + dTMP + NADP+ (R06613, EC 2.1.1.148). Catalysed by thymidylate synthase (FAD): thyX (OHA34_05445).
(5) dTMP => dTDP. ATP + dTMP <=> ADP + dTDP (R02094, EC 2.7.4.9). Catalysed by dTMP kinase: OHA34_16960, tmk (OHA34_21125), tmk (OHA34_35205).
(6) dTDP <=> dTTP. ATP + dTDP <=> ADP + dTTP (R02093, EC 2.7.4.6). Catalysed by nucleoside-diphosphate kinase: ndk.

Guanine ribonucleotide biosynthesis, IMP => GDP,GTP (module M00050, complete in this genome):
(1) IMP => Xanthosine 5'-phosphate. IMP + NAD+ + H2O <=> Xanthosine 5'-phosphate + NADH + H+ (R01130, EC 1.1.1.205). Catalysed by IMP dehydrogenase: OHA34_19365, guaB (OHA34_19370).
(2) Xanthosine 5'-phosphate => GMP. ATP + Xanthosine 5'-phosphate + Ammonia <=> AMP + Diphosphate + GMP (R01230, EC 6.3.5.2). Catalysed by GMP synthase (glutamine-hydrolysing): guaA (OHA34_19325). Alternatively: ATP + Xanthosine 5'-phosphate + L-Glutamine + H2O <=> AMP + Diphosphate + GMP + L-Glutamate (R01231, EC 6.3.5.2). Catalysed by GMP synthase (glutamine-hydrolysing): guaA.
(3) GMP <=> GDP. ATP + GMP <=> ADP + GDP (R00332, EC 2.7.4.8). Catalysed by guanylate kinase: OHA34_22950, gmk (OHA34_35830).
(4) GDP <=> GTP. ATP + GDP <=> ADP + GTP (R00330, EC 2.7.4.6). Catalysed by nucleoside-diphosphate kinase: ndk.

Pyrimidine ribonucleotide biosynthesis, UMP => UDP/UTP,CDP/CTP (module M00052, complete in this genome):
(1) UMP <=> UDP. ATP + UMP <=> ADP + UDP (R00158, EC 2.7.4.22). Catalysed by uridylate kinase: pyrH (OHA34_33205).
(2) UDP <=> UTP. ATP + UDP <=> ADP + UTP (R00156, EC 2.7.4.6). Catalysed by nucleoside-diphosphate kinase: ndk.
(3) UTP => CTP. ATP + UTP + Ammonia <=> ADP + Orthophosphate + CTP (R00571, EC 6.3.4.2). Catalysed by CTP synthase: OHA34_36950. Alternatively: ATP + UTP + L-Glutamine + H2O <=> ADP + Orthophosphate + CTP + L-Glutamate (R00573, EC 6.3.4.2). Catalysed by CTP synthase: OHA34_36950.
(4) CTP <=> CDP. ATP + CDP <=> ADP + CTP (R00570, EC 2.7.4.6). Catalysed by nucleoside-diphosphate kinase: ndk.

Adenine ribonucleotide degradation, AMP => Urate (module M00958, complete in this genome):
(1) AMP => IMP. Reaction R00181. No gene is listed for this step.
(2) IMP => Inosine. IMP + H2O <=> Inosine + Orthophosphate (R01126, EC 3.1.3.5). Catalysed by 5'-nucleotidase: OHA34_26725; 5'-nucleotidase: OHA34_03060; 5'/3'-nucleotidase: surE (OHA34_14360).
(3) From the substrate of step 1: AMP => Adenosine. AMP + H2O <=> Adenosine + Orthophosphate (R00183, EC 3.1.3.5). Catalysed by 5'-nucleotidase: OHA34_26725; 5'-nucleotidase: OHA34_03060; 5'/3'-nucleotidase: surE.
(4) Adenosine => Inosine. Adenosine + H2O <=> Inosine + Ammonia (R01560, EC 3.5.4.4). Catalysed by adenosine deaminase: add (OHA34_09125), OHA34_19000, OHA34_19945, add (OHA34_20620); purine-nucleoside/S-methyl-5'-thioadenosine phosphorylase / adenosine deaminase: pgeF (OHA34_36385).
(5) Inosine <=> Hypoxanthine. Inosine + Orthophosphate <=> Hypoxanthine + alpha-D-Ribose 1-phosphate (R01863, EC 2.4.2.1). Catalysed by purine-nucleoside phosphorylase: OHA34_18985; purine-nucleoside/S-methyl-5'-thioadenosine phosphorylase / adenosine deaminase: pgeF.
(6) Hypoxanthine => Xanthine. Hypoxanthine + NAD+ + H2O <=> Xanthine + NADH + H+ (R01768, EC 1.17.1.4). Catalysed by xanthine dehydrogenase YagR molybdenum-binding subunit: OHA34_15525; xanthine dehydrogenase YagS FAD-binding subunit: OHA34_15530; xanthine dehydrogenase YagT iron-sulfur-binding subunit: OHA34_15535.
(7) Xanthine => Urate. Xanthine + NAD+ + H2O <=> Urate + NADH + H+ (R02103, EC 1.17.1.4). Catalysed by xanthine dehydrogenase YagR molybdenum-binding subunit: OHA34_15525; xanthine dehydrogenase YagS FAD-binding subunit: OHA34_15530; xanthine dehydrogenase YagT iron-sulfur-binding subunit: OHA34_15535.

Adenine ribonucleotide biosynthesis, IMP => ADP,ATP (module M00049, complete in this genome):
(1) IMP => N6-(1,2-Dicarboxyethyl)-AMP. GTP + IMP + L-Aspartate <=> GDP + Orthophosphate + N6-(1,2-Dicarboxyethyl)-AMP (R01135, EC 6.3.4.4). Catalysed by adenylosuccinate synthase: OHA34_22585, OHA34_34835.
(2) N6-(1,2-Dicarboxyethyl)-AMP => AMP. N6-(1,2-Dicarboxyethyl)-AMP <=> Fumarate + AMP (R01083, EC 4.3.2.2). Catalysed by adenylosuccinate lyase: purB (OHA34_22605).
(3) AMP <=> ADP. ATP + AMP <=> 2 ADP (R00127, EC 2.7.4.3). Catalysed by adenylate kinase: OHA34_05325, OHA34_19670.
(4) ADP <=> ATP. ATP + NDP <=> ADP + Nucleoside triphosphate (R00331, EC 2.7.4.6). Catalysed by nucleoside-diphosphate kinase: ndk.

Guanine ribonucleotide degradation, GMP => Urate (module M00959, partly present):
(1) GMP => Guanosine. GMP + H2O <=> Guanosine + Orthophosphate (R01227, EC 3.1.3.5). Catalysed by 5'-nucleotidase: OHA34_26725; 5'-nucleotidase: OHA34_03060; 5'/3'-nucleotidase: surE.
(2) Guanosine <=> Guanine. Guanosine + Orthophosphate <=> Guanine + alpha-D-Ribose 1-phosphate (R02147, EC 2.4.2.1). Catalysed by purine-nucleoside phosphorylase: OHA34_18985; purine-nucleoside/S-methyl-5'-thioadenosine phosphorylase / adenosine deaminase: pgeF.
(3) Guanine => Xanthine. Reaction R01676. No gene is listed for this step.
(4) Xanthine => Urate. Reaction R02103 (OHA34_15525, OHA34_15530, OHA34_15535), as in step 7 of module M00958.

Further reactions:
* Adenine <=> AMP. AMP + Diphosphate <=> Adenine + 5-Phospho-alpha-D-ribose 1-diphosphate (R00190, EC 2.4.2.7). Catalysed by adenine phosphoribosyltransferase: OHA34_00755.
* Adenine => Hypoxanthine. Adenine + H2O <=> Hypoxanthine + Ammonia (R01244, EC 3.5.4.2). Catalysed by adenine deaminase: add (OHA34_28345).
* Hypoxanthine => IMP. IMP + Diphosphate <=> Hypoxanthine + 5-Phospho-alpha-D-ribose 1-diphosphate (R01132, EC 2.4.2.8). Catalysed by hypoxanthine phosphoribosyltransferase: hpt (OHA34_20820).
* GMP => IMP. IMP + Ammonia + NADP+ <=> GMP + NADPH + H+ (R01134, EC 1.7.1.7). Catalysed by GMP reductase: OHA34_05975.
* dGTP => Deoxyguanosine. dGTP + H2O <=> Deoxyguanosine + Triphosphate (R01856, EC 3.1.5.1). Catalysed by dGTPase: OHA34_34575.
* dGMP => Deoxyguanosine. dGMP + H2O <=> Deoxyguanosine + Orthophosphate (R01968, EC 3.1.3.5). Catalysed by 5'-nucleotidase: OHA34_26725; 5'-nucleotidase: OHA34_03060; 5'/3'-nucleotidase: surE.
* Deoxyguanosine <=> Guanine. Deoxyguanosine + Orthophosphate <=> Guanine + 2-Deoxy-D-ribose 1-phosphate (R01969, EC 2.4.2.1). Catalysed by purine-nucleoside phosphorylase: OHA34_18985.
* Guanine => GMP. GMP + Diphosphate <=> Guanine + 5-Phospho-alpha-D-ribose 1-diphosphate (R01229, EC 2.4.2.8). Catalysed by hypoxanthine phosphoribosyltransferase: hpt.
* dGMP <=> dGDP. ATP + dGMP <=> ADP + dGDP (R02090, EC 2.7.4.8). Catalysed by guanylate kinase: OHA34_22950, gmk.
* Uracil => UMP. UMP + Diphosphate <=> Uracil + 5-Phospho-alpha-D-ribose 1-diphosphate (R00966, EC 2.4.2.9). Catalysed by uracil phosphoribosyltransferase: upp (OHA34_24180); pyrimidine operon attenuation protein / uracil phosphoribosyltransferase: pyrR (OHA34_35785).
* UMP => Uridine. UMP + H2O <=> Uridine + Orthophosphate (R00963, EC 3.1.3.5). Catalysed by 5'-nucleotidase: OHA34_26725; 5'-nucleotidase: OHA34_03060; 5'/3'-nucleotidase: surE.
* CMP => Cytidine. CMP + H2O <=> Cytidine + Orthophosphate (R00511, EC 3.1.3.5). Catalysed by 5'-nucleotidase: OHA34_26725; 5'-nucleotidase: OHA34_03060; 5'/3'-nucleotidase: surE.
* CMP <=> CDP. ATP + CMP <=> ADP + CDP (R00512, EC 2.7.4.25). Catalysed by CMP/dCMP kinase: cmk (OHA34_36995).
* Cytidine => Uridine. Cytidine + H2O <=> Uridine + Ammonia (R01878, EC 3.5.4.5). Catalysed by cytidine deaminase: OHA34_19035.
* dUMP => dUDP. ATP + dUMP <=> ADP + dUDP (R02098, EC 2.7.4.9). Catalysed by dTMP kinase: OHA34_16960, tmk.
* dUMP => Deoxyuridine. dUMP + H2O <=> Deoxyuridine + Orthophosphate (R02102, EC 3.1.3.5). Catalysed by 5'-nucleotidase: OHA34_26725; 5'-nucleotidase: OHA34_03060; 5'/3'-nucleotidase: surE.
* dCMP => Deoxycytidine. dCMP + H2O <=> Deoxycytidine + Orthophosphate (R01664, EC 3.1.3.5). Catalysed by 5'-nucleotidase: OHA34_26725; 5'-nucleotidase: OHA34_03060; 5'/3'-nucleotidase: surE.
* dCMP <=> dCDP. ATP + dCMP <=> ADP + dCDP (R01665, EC 2.7.4.25). Catalysed by CMP/dCMP kinase: cmk.
* Deoxycytidine => Deoxyuridine. Deoxycytidine + H2O <=> Deoxyuridine + Ammonia (R02485, EC 3.5.4.5). Catalysed by cytidine deaminase: OHA34_19035.
* dCTP => dUTP. dCTP + H2O <=> dUTP + Ammonia (R02325, EC 3.5.4.13). Catalysed by dCTP deaminase: dcd (OHA34_22400).
* dTMP => Thymidine. dTMP + H2O <=> Thymidine + Orthophosphate (R01569, EC 3.1.3.5). Catalysed by 5'-nucleotidase: OHA34_26725; 5'-nucleotidase: OHA34_03060; 5'/3'-nucleotidase: surE.
* Thymidine <=> Thymine. Thymidine + Orthophosphate <=> Thymine + 2-Deoxy-D-ribose 1-phosphate (R01570, EC 2.4.2.4). Catalysed by thymidine phosphorylase: OHA34_19030.
* Adenosine <=> AMP. ATP + Adenosine <=> ADP + AMP (R00185, EC 2.7.1.20). Catalysed by adenosine kinase: OHA34_35380.
* Adenosine <=> Adenine. Adenosine + Orthophosphate <=> Adenine + alpha-D-Ribose 1-phosphate (R01561, EC 2.4.2.1). Catalysed by purine-nucleoside phosphorylase: OHA34_18985; purine-nucleoside/S-methyl-5'-thioadenosine phosphorylase / adenosine deaminase: pgeF.
* Xanthine => Xanthosine 5'-phosphate. Xanthosine 5'-phosphate + Diphosphate <=> Xanthine + 5-Phospho-alpha-D-ribose 1-diphosphate (R02142, EC 2.4.2.8). Catalysed by hypoxanthine phosphoribosyltransferase: hpt.
* Xanthosine 5'-phosphate => Xanthosine. Xanthosine 5'-phosphate + H2O <=> Xanthosine + Orthophosphate (R02719, EC 3.1.3.5). Catalysed by 5'-nucleotidase: OHA34_26725; 5'-nucleotidase: OHA34_03060; 5'/3'-nucleotidase: surE.
* Xanthosine <=> Xanthine. Xanthosine + Orthophosphate <=> Xanthine + alpha-D-Ribose 1-phosphate (R02297, EC 2.4.2.1). Catalysed by purine-nucleoside phosphorylase: OHA34_18985.
* XTP => Xanthosine 5'-phosphate. XTP + H2O <=> Xanthosine 5'-phosphate + Diphosphate (R02720, EC 3.6.1.66). Catalysed by XTP/dITP diphosphohydrolase: rdgB (OHA34_16470).
* dIDP <=> dITP. ATP + dIDP <=> ADP + dITP (R03530, EC 2.7.4.6). Catalysed by nucleoside-diphosphate kinase: ndk.
* dITP => 2'-Deoxyinosine 5'-phosphate. dITP + H2O <=> 2'-Deoxyinosine 5'-phosphate + Diphosphate (R03531, EC 3.6.1.66). Catalysed by XTP/dITP diphosphohydrolase: rdgB.
* 2'-Deoxyinosine 5'-phosphate => Deoxyinosine. 2'-Deoxyinosine 5'-phosphate + H2O <=> Deoxyinosine + Orthophosphate (R12958, EC 3.1.3.5). Catalysed by 5'-nucleotidase: OHA34_26725; 5'-nucleotidase: OHA34_03060; 5'/3'-nucleotidase: surE.
* Deoxyinosine <=> Hypoxanthine. Deoxyinosine + Orthophosphate <=> Hypoxanthine + 2-Deoxy-D-ribose 1-phosphate (R02748, EC 2.4.2.1). Catalysed by purine-nucleoside phosphorylase: OHA34_18985.
* IDP <=> ITP. ATP + IDP <=> ADP + ITP (R00722, EC 2.7.4.6). Catalysed by nucleoside-diphosphate kinase: ndk.
* dAMP <=> dADP. ATP + dAMP <=> ADP + dADP (R01547, EC 2.7.4.3). Catalysed by adenylate kinase: OHA34_05325, OHA34_19670.
* dAMP => Deoxyadenosine. dAMP + H2O <=> Deoxyadenosine + Orthophosphate (R02088, EC 3.1.3.5). Catalysed by 5'-nucleotidase: OHA34_26725; 5'-nucleotidase: OHA34_03060; 5'/3'-nucleotidase: surE.
* Deoxyadenosine => Deoxyinosine. Deoxyadenosine + H2O <=> Deoxyinosine + Ammonia (R02556, EC 3.5.4.4). Catalysed by adenosine deaminase: add, OHA34_19000, OHA34_19945.
* Deoxyadenosine <=> Adenine. Deoxyadenosine + Orthophosphate <=> Adenine + 2-Deoxy-D-ribose 1-phosphate (R02557, EC 2.4.2.1). Catalysed by purine-nucleoside phosphorylase: OHA34_18985.

Modules complete in this genome:
* Adenine ribonucleotide biosynthesis, IMP => ADP,ATP (M00049)
* Guanine ribonucleotide biosynthesis, IMP => GDP,GTP (M00050)
* Pyrimidine ribonucleotide biosynthesis, UMP => UDP/UTP,CDP/CTP (M00052)
* Deoxyribonucleotide biosynthesis, ADP/GDP/CDP/UDP => dATP/dGTP/dCTP/dUTP (M00053)
* Pyrimidine deoxyribonucleotide biosynthesis, UDP => dTTP (M00938)
* Adenine ribonucleotide degradation, AMP => Urate (M00958)
